Threonine and Lysine Metabolism in an organism or community that the file does not name
Subsystem of iGC535_Phenol (cristalzucsd/Nitrosomonaseuropaea), a genome-scale metabolic model of an organism or community that the file does not name. It holds 14 reactions and 15 genes.
The model file names no subsystems; reactions are grouped by the subsystem or pathway that their identifiers have in BiGG, VMH, KEGG or MetaCyc, so a group may be only a fragment of its pathway.

1. Aspartate kinase (ASPK), EC 2.7.2.4
   L-Aspartate + ATP <=> 4-Phospho-L-aspartate + ADP  (cytosol)
   Genes: ALW85_RS11130

2. Aspartate-semialdehyde dehydrogenase (ASAD), EC 1.2.1.11
   L-Aspartate 4-semialdehyde + NADP+ + Phosphate <=> 4-Phospho-L-aspartate + H+ + NADPH  (cytosol)
   Genes: ALW85_RS03600

3. Homoserine dehydrogenase (NADPH) (HSDy), EC 1.1.1.3
   L-Homoserine + NADP+ <=> L-Aspartate 4-semialdehyde + H+ + NADPH  (cytosol)
   Genes: ALW85_RS12350

4. Dihydrodipicolinate synthase (DHDPS)
   L-Aspartate 4-semialdehyde + Pyruvate => 2,3-Dihydrodipicolinate + 2 H2O + H+  (cytosol)
   Genes: ALW85_RS12520

5. Dihydrodipicolinate reductase (NADPH) (DHDPRy), EC 1.3.1.26
   2,3-Dihydrodipicolinate + H+ + NADPH => NADP+ + 2,3,4,5-Tetrahydrodipicolinate  (cytosol)
   Genes: ALW85_RS03225

6. Tetrahydrodipicolinate succinylase (THDPS), EC 2.3.1.117
   H2O + Succinyl-CoA + 2,3,4,5-Tetrahydrodipicolinate => CoA + N-Succinyl-2-L-amino-6-oxoheptanedioate  (cytosol)
   Genes: ALW85_RS12845

7. Succinyldiaminopimelate transaminase (SDPTA), EC 2.6.1.17
   2-Oxoglutarate + N-Succinyl-LL-2,6-diaminoheptanedioate <=> L-Glutamate + N-Succinyl-2-L-amino-6-oxoheptanedioate  (cytosol)
   Genes: ALW85_RS12850

8. Homoserine kinase (HSK), EC 2.7.1.39
   ATP + L-Homoserine => ADP + H+ + O-Phospho-L-homoserine  (cytosol)
   Genes: ALW85_RS07695

9. Threonine synthase (THRS), EC 4.2.3.1
   H2O + O-Phospho-L-homoserine => Phosphate + L-Threonine  (cytosol)
   Genes: ALW85_RS12355

10. Threonine aldolase (THRA), EC 4.1.2.48, 4.1.2.5
   L-Threonine <=> Acetaldehyde + Glycine  (cytosol)
   Genes: ALW85_RS12300 or ALW85_RS12335

11. Succinyl-diaminopimelate desuccinylase (SDPDS), EC 3.5.1.18
   H2O + N-Succinyl-LL-2,6-diaminoheptanedioate => LL-2,6-Diaminoheptanedioate + Succinate  (cytosol)
   Genes: ALW85_RS00590

12. Diaminopimelate epimerase (DAPE), EC 5.1.1.7
   LL-2,6-Diaminoheptanedioate <=> Meso-2,6-Diaminoheptanedioate  (cytosol)
   Genes: ALW85_RS08415

13. Diaminopimelate decarboxylase (DAPDC), EC 4.1.1.20
   Meso-2,6-Diaminoheptanedioate + H+ => CO2 + L-Lysine  (cytosol)
   Genes: ALW85_RS10180

14. L-allo-Threonine Aldolase (THRA2)
   L-Allo-threonine => Acetaldehyde + Glycine  (cytosol)
   Genes: ALW85_RS07500

Genes: ALW85_RS03600, ALW85_RS11130, ALW85_RS10180, ALW85_RS08415, ALW85_RS03225, ALW85_RS12520, ALW85_RS12350, ALW85_RS07695, ALW85_RS12850, ALW85_RS12300, ALW85_RS12335, ALW85_RS12355, ALW85_RS00590, ALW85_RS12845, ALW85_RS07500